Pathway: Valine, leucine and isoleucine biosynthesis - Achromobacter xylosoxidans NH44784-1996
KEGG pathway axo00290
Organism: Achromobacter xylosoxidans NH44784-1996 (Prokaryotes > Bacteria > Betaproteobacteria > Achromobacter)
The steps and any description are KEGG's general ones. This genome's genes are matched to them by orthology.
Class: Metabolism > Amino acid metabolism

Valine/isoleucine biosynthesis, pyruvate => valine / 2-oxobutanoate => isoleucine (module M00019, complete in this genome)
Step 1: Pyruvate => (S)-2-Acetolactate. (S)-2-Acetolactate + CO2 <=> 2 Pyruvate (R00226, EC 2.2.1.6). Catalysed by acetolactate synthase I/II/III large subunit: NH44784_007521, NH44784_013281, NH44784_021401, NH44784_031171, NH44784_035031, NH44784_035201, NH44784_038821, NH44784_050111; acetolactate synthase I/III small subunit: NH44784_007511.
Step 2: (S)-2-Acetolactate <=> 3-Hydroxy-3-methyl-2-oxobutanoic acid (R05071, EC 1.1.1.86). Catalysed by ketol-acid reductoisomerase: NH44784_007501.
Step 3: 3-Hydroxy-3-methyl-2-oxobutanoic acid <=> (R)-2,3-Dihydroxy-3-methylbutanoate. (R)-2,3-Dihydroxy-3-methylbutanoate + NADP+ <=> 3-Hydroxy-3-methyl-2-oxobutanoic acid + NADPH + H+ (R04440, EC 1.1.1.86). Catalysed by ketol-acid reductoisomerase: NH44784_007501.
* Alternative to steps 2-3: (S)-2-Acetolactate => (R)-2,3-Dihydroxy-3-methylbutanoate. (R)-2,3-Dihydroxy-3-methylbutanoate + NADP+ <=> (S)-2-Acetolactate + NADPH + H+ (R04439, EC 1.1.1.86). Catalysed by ketol-acid reductoisomerase: NH44784_007501.
Step 4: (R)-2,3-Dihydroxy-3-methylbutanoate => 3-Methyl-2-oxobutanoic acid. (R)-2,3-Dihydroxy-3-methylbutanoate <=> 3-Methyl-2-oxobutanoic acid + H2O (R04441, EC 4.2.1.9). Catalysed by dihydroxy-acid dehydratase: NH44784_013621, NH44784_026991.
Step 5: 3-Methyl-2-oxobutanoic acid => L-Valine. L-Valine + 2-Oxoglutarate <=> 3-Methyl-2-oxobutanoic acid + L-Glutamate (R01214, EC 2.6.1.42). Catalysed by branched-chain amino acid aminotransferase: NH44784_005661, NH44784_011201.
Step 6: New starting compound: 2-Oxobutanoate => (S)-2-Aceto-2-hydroxybutanoate. Pyruvate + 2-Oxobutanoate <=> (S)-2-Aceto-2-hydroxybutanoate + CO2 (R08648, EC 2.2.1.6). Catalysed by acetolactate synthase I/II/III large subunit: NH44784_007521, NH44784_013281, NH44784_021401, NH44784_031171, NH44784_035031, NH44784_035201, NH44784_038821, NH44784_050111; acetolactate synthase I/III small subunit: NH44784_007511.
Step 7: (S)-2-Aceto-2-hydroxybutanoate <=> (R)-3-Hydroxy-3-methyl-2-oxopentanoate (R05069, EC 1.1.1.86). Catalysed by ketol-acid reductoisomerase: NH44784_007501.
Step 8: (R)-3-Hydroxy-3-methyl-2-oxopentanoate <=> (R)-2,3-Dihydroxy-3-methylpentanoate. (R)-2,3-Dihydroxy-3-methylpentanoate + NADP+ <=> (R)-3-Hydroxy-3-methyl-2-oxopentanoate + NADPH + H+ (R05068, EC 1.1.1.86). Catalysed by ketol-acid reductoisomerase: NH44784_007501.
Step 9: (R)-2,3-Dihydroxy-3-methylpentanoate => (S)-3-Methyl-2-oxopentanoic acid. (R)-2,3-Dihydroxy-3-methylpentanoate <=> (S)-3-Methyl-2-oxopentanoic acid + H2O (R05070, EC 4.2.1.9). Catalysed by dihydroxy-acid dehydratase: NH44784_013621, NH44784_026991.
Step 10: (S)-3-Methyl-2-oxopentanoic acid => L-Isoleucine. L-Isoleucine + 2-Oxoglutarate <=> (S)-3-Methyl-2-oxopentanoic acid + L-Glutamate (R02199, EC 2.6.1.42). Catalysed by branched-chain amino acid aminotransferase: NH44784_005661, NH44784_011201.

Leucine biosynthesis, 2-oxoisovalerate => 2-oxoisocaproate (module M00432, complete in this genome)
Step 1: 3-Methyl-2-oxobutanoic acid + Acetyl-CoA => alpha-Isopropylmalate. alpha-Isopropylmalate + CoA <=> Acetyl-CoA + 3-Methyl-2-oxobutanoic acid + H2O (R01213, EC 2.3.3.13). Catalysed by 2-isopropylmalate synthase: NH44784_020581, NH44784_026961.
Step 2: alpha-Isopropylmalate <=> (2R,3S)-3-Isopropylmalate. alpha-Isopropylmalate <=> 2-Isopropylmaleate + H2O (R03968, EC 4.2.1.33). Catalysed by 3-isopropylmalate/(R)-2-methylmalate dehydratase large subunit: NH44784_024391, NH44784_038471; 3-isopropylmalate/(R)-2-methylmalate dehydratase small subunit: NH44784_024401, NH44784_038481. Then: (2R,3S)-3-Isopropylmalate <=> 2-Isopropylmaleate + H2O (R04001, EC 4.2.1.33). Catalysed by 3-isopropylmalate/(R)-2-methylmalate dehydratase large subunit: NH44784_024391, NH44784_038471; 3-isopropylmalate/(R)-2-methylmalate dehydratase small subunit: NH44784_024401, NH44784_038481.
Step 3: (2R,3S)-3-Isopropylmalate => 4-Methyl-2-oxopentanoate. (2R,3S)-3-Isopropylmalate + NAD+ <=> (2S)-2-Isopropyl-3-oxosuccinate + NADH + H+ (R04426, EC 1.1.1.85). Catalysed by 3-isopropylmalate dehydrogenase: NH44784_038491. Then: 4-Methyl-2-oxopentanoate + CO2 <=> (2S)-2-Isopropyl-3-oxosuccinate (R01652). Non-enzymatic.

Isoleucine biosynthesis, pyruvate => 2-oxobutanoate (module M00535, partly present)
Step 1: Pyruvate => (R)-2-Methylmalate. Reaction R07399. No gene is listed for this step.
Step 2: (R)-2-Methylmalate => 2-Methylmaleate. (R)-2-Methylmalate <=> 2-Methylmaleate + H2O (R03896, EC 4.2.1.35). Catalysed by 3-isopropylmalate/(R)-2-methylmalate dehydratase large subunit: NH44784_024391, NH44784_038471; 3-isopropylmalate/(R)-2-methylmalate dehydratase small subunit: NH44784_024401, NH44784_038481.
Step 3: 2-Methylmaleate => D-erythro-3-Methylmalate. 2-Methylmaleate + H2O <=> D-erythro-3-Methylmalate (R03898, EC 4.2.1.35). Catalysed by 3-isopropylmalate/(R)-2-methylmalate dehydratase large subunit: NH44784_024391, NH44784_038471; 3-isopropylmalate/(R)-2-methylmalate dehydratase small subunit: NH44784_024401, NH44784_038481.
Step 4: D-erythro-3-Methylmalate => 2-Oxobutanoate. 2-Oxobutanoate + CO2 + NADH + H+ <=> D-erythro-3-Methylmalate + NAD+ (R00994, EC 1.1.1.85). Catalysed by 3-isopropylmalate dehydrogenase: NH44784_038491.

Further reactions
* L-Threonine => 2-Oxobutanoate. L-Threonine <=> 2-Oxobutanoate + Ammonia (R00996, EC 4.3.1.19). Catalysed by threonine dehydratase: NH44784_007441, NH44784_025451, NH44784_048291.
* L-Leucine <=> 4-Methyl-2-oxopentanoate. L-Leucine + 2-Oxoglutarate <=> 4-Methyl-2-oxopentanoate + L-Glutamate (R01090, EC 2.6.1.42). Catalysed by branched-chain amino acid aminotransferase: NH44784_005661, NH44784_011201.

Modules complete in this genome
* Valine/isoleucine biosynthesis, pyruvate => valine / 2-oxobutanoate => isoleucine (M00019)
* Isoleucine biosynthesis, threonine => 2-oxobutanoate => isoleucine (M00570)
* Leucine biosynthesis, 2-oxoisovalerate => 2-oxoisocaproate (M00432)
